One subsystem of TBepi3256 (celawson87/reverseEcology), a genome-scale metabolic model of an organism or community that the file does not name: 3 reactions and 2 genes.
The model file names no subsystems; reactions are grouped by the subsystem or pathway that their identifiers have in BiGG, VMH, KEGG or MetaCyc, so a group may be only a fragment of its pathway.

1. Undecaprenyl-diphospho-N-acetylmuramoyl-(N-acetylglucosamine)-, EC 6.3.5.-
   ATP + NH3 + Undecaprenyl-diphospho-N-acetylmuramoyl-(N-acetylglucosamine)-L-alanyl-gamma-D-glutamyl-L-lysyl-D-alanyl-D-alanine => ADP + Phosphate + H+ + Undecaprenyl-diphospho-N-acetylmuramoyl-(N-acetylglucosamine)-L-alanyl-D-isoglutaminyl-L-lysyl-D-alanyl-D-alanine  (cytosol)
   Genes: TBepi3256_CDS_879

2. UDPMurAc(oyl-L-Ala-D-gamma-Glu-L-Lys-D-Ala-D-Ala):undecaprenyl-, EC 2.7.8.13
   Undecaprenylphosphate + UDP-N-acetylmuramoyl-L-alanyl-D-glutamyl-6-carboxy-L-lysyl-D-alanyl- D-alanine <=> UMP + Undecaprenyl-diphospho-N-acetylmuramoyl-L-alanyl-D-glutamyl-meso-2-6-diaminopimeloyl-D-alanyl-D-alanine  (cytosol)
   Genes: TBepi3256_CDS_1031

3. UDPMurAc(oyl-L-Ala-D-gamma-Glu-L-Lys-D-Ala-D-Ala):undecaprenyl-, EC 2.7.8.13
   Undecaprenylphosphate + UDPMurAc(oyl-L-Ala-D-gamma-Glu-L-Lys-D-Ala-D-Ala) <=> UMP + MurAc(oyl-L-Ala-D-gamma-Glu-L-Lys-D-Ala-D-Ala)-diphospho- undecaprenol  (cytosol)
   Genes: TBepi3256_CDS_1031

Subsystem: Peptidoglycan biosynthesis